Gut microbiome atlas model msp_0736c: Terpenoid backbone biosynthesis
Organism: Bacteroides sp. An322 & UBA1451 (metagenomic species pangenome msp_0736c)
16 reactions.
The model file names no subsystems; reactions are grouped by the subsystem or pathway that their identifiers have in BiGG, VMH, KEGG or MetaCyc, so a group may be only a fragment of its pathway.

1. (R)-Mevalonate:NAD+ oxidoreductase (CoA-acetylating), EC 1.1.1.88
   2 NAD + CoA + Mevalonic acid <-> 2 NADH + 2 H+ + HMG-CoA  (cytosol)

2. ATP:(R)-5-phosphomevalonate phosphotransferase, EC 2.7.4.2
   ATP + 5-phosphomevalonate <-> ADP + 5-diphosphomevalonate  (cytosol)

3. ATP:(R)-5-diphosphomevalonate carboxy-lyase (dehydrating), EC 4.1.1.33
   ATP + 5-diphosphomevalonate -> ADP + Phosphate + CO2 + Isopentenyldiphosphate  (cytosol)

4. Isopentenyl-diphosphate delta3-delta2-isomerase, EC 5.3.3.2
   Isopentenyldiphosphate <-> DMAPP  (cytosol)

5. Dimethylallyl-diphosphate:isopentenyl-diphosphate, EC 2.5.1.1, 2.5.1.10, 2.5.1.29
   Isopentenyldiphosphate + DMAPP -> PPi + Geranyldiphosphate  (cytosol)

6. Geranyl-diphosphate:isopentenyl-diphosphate geranyltrans-transferase, EC 2.5.1.1, 2.5.1.10, 2.5.1.29
   Isopentenyldiphosphate + Geranyldiphosphate -> PPi + Farnesyldiphosphate  (cytosol)

7. trans,trans-Farnesyl-diphosphate:isopentenyl-diphosphate, EC 2.5.1.29
   Isopentenyldiphosphate + Farnesyldiphosphate -> PPi + Geranylgeranyl diphosphate  (cytosol)

8. Hexaprenyl-pyrophosphate-synthase, EC 2.5.1.83
   3 Isopentenyldiphosphate + Farnesyldiphosphate -> 3 PPi + all-trans-Hexaprenyl diphosphate  (cytosol)

9. di-trans,poly-cis-Decaprenyl-diphosphate:isopentenyl-diphosphate, EC 2.5.1.31
   7 Isopentenyldiphosphate + trans,trans,cis-Geranylgeranyl diphosphate -> 7 PPi + Bactoprenyl diphosphate  (cytosol)

10. CTP: 2-C-Methyl-D-erythritol 4-phosphate cytidylyltransferase, EC 2.7.7.60
   CTP + 2-C-methyl-D-erythritol4-phosphate <-> PPi + 4--cytidine5-diphospho-2-C-methyl-D-erythritol  (cytosol)

11. ATP: 4-(Cytidine 5'-diphospho)-2-C-methyl-D-erythritol, EC 2.7.1.148
   ATP + 4--cytidine5-diphospho-2-C-methyl-D-erythritol <-> ADP + 2-phospho-4--cytidine5-diphospho-2-C-methyl-D-erythritol  (cytosol)

12. 2-Phospho-4-(cytidine 5'-diphospho)-2-C-methyl-D-erythritol, EC 4.6.1.12
   CMP + 2-C-methyl-D-erythritol2-4-cyclodiphosphate -> 2-phospho-4--cytidine5-diphospho-2-C-methyl-D-erythritol  (cytosol)

13. 1-Deoxy-D-xylulose-5-phosphate isomeroreductase, EC 1.1.1.267
   NADP + 2-C-methyl-D-erythritol4-phosphate <-> NADPH + H+ + 1-deoxy-D-xylulose5-phosphate  (cytosol)

14. (E)-4-hydroxy-3-methylbut-2-en-1-yl-diphosphate:oxidized ferredoxinoxidoreductase (hydrating), EC 1.17.7.1
   2-C-methyl-D-erythritol2-4-cyclodiphosphate + 2 Reducedferredoxin <-> H2O + 1-Hydroxy-2-methyl-2-butenyl 4-diphosphate + 2 Oxidizedferredoxin  (cytosol)

15. isopentenyl-diphosphate:NAD(P)+ oxidoreductase, EC 1.17.1.2
   NADPH + H+ + 1-Hydroxy-2-methyl-2-butenyl 4-diphosphate -> H2O + NADP + Isopentenyldiphosphate  (cytosol)

16. 1-hydroxy-2-methyl-2-(E)-butenyl 4-diphosphate reductase (dmpp), EC 1.17.1.2
   NADH + H+ + 1-Hydroxy-2-methyl-2-butenyl 4-diphosphate -> H2O + NAD + DMAPP  (cytosol)